One subsystem of AGORA2 Helicobacter pylori Hp H 45, a genome-scale metabolic model of Helicobacter pylori Hp H 45, version 2.01: 15 reactions and 13 genes.
Reactions are grouped by the subsystem they have in other AGORA2 strains.

reaction | equation | compartment | EC | gene rule | PMID
L-aspartate oxidase | L-aspartate + Fumarate -> proton + Iminoaspartate + Succinate | cytoplasm | 1.4.3.16 | - | -
quinolinate synthase | Dihydroxyacetone phosphate + Iminoaspartate -> 2 Water + hydrogenphosphate + quinolinate(2-) | cytoplasm | 4.1.99.- | 992050.3.1270.peg | -
Nicotinate-Nucleotide Diphosphorylase (Carboxylating) | 2 proton + 5-Phospho-alpha-D-ribose 1-diphosphate + quinolinate(2-) -> Carbon dioxide + Nicotinate D-ribonucleotide + Diphosphate | cytoplasm | 2.4.2.19 | 992050.3.1269.peg | -
Nicotinate-Nucleotide Adenylyltransferase | ATP + proton + Nicotinate D-ribonucleotide -> Deamino-NAD+ + Diphosphate | cytoplasm | 2.7.7.1, 2.7.7.18 | 992050.3.1250.peg | -
NAD synthase (nh3) | ATP + Deamino-NAD+ + Ammonium -> AMP + proton + Nicotinamide adenine dinucleotide + Diphosphate | cytoplasm | 6.3.1.5, 6.3.5.1 | 992050.3.234.peg | -
Deamino-NAD+ Nucleotidohydrolase | Deamino-NAD+ + Water <-> AMP + 2 proton + Nicotinate D-ribonucleotide | cytoplasm | 3.6.1.9 | WP_000755387.1 | -
Nicotinate-nucleotide dimethylbenzimidazole phosphoribosyltransferase | 5,6-Dimethylbenzimidazole + Nicotinate D-ribonucleotide -> N1-(5-Phospho-alpha-D-ribosyl)-5,6-dimethylbenzimidazole + proton + Nicotinate | cytoplasm | 2.4.2.21 | - | -
NAPRTase | proton + Nicotinate + 5-Phospho-alpha-D-ribose 1-diphosphate -> Nicotinate D-ribonucleotide + Diphosphate | cytoplasm | 2.4.2.11 | WP_000559471.1 | -
nucleotide phosphatase | proton + Nicotinate + alpha-D-Ribose 1-phosphate <-> Nicotinate D-ribonucleoside + hydrogenphosphate | cytoplasm | 2.4.2.1 | AYS09_RS05170 or WP_000922980.1 or WP_000725487.1 or WP_000187676.1 | -
NAD diphosphatase | Water + Nicotinamide adenine dinucleotide -> AMP + 2 proton + NMN | cytoplasm | 3.6.1.22, 3.6.1.9 | WP_000755387.1 | -
nicotinamide-nucleotide adenylyltransferase | ATP + proton + NMN -> Nicotinamide adenine dinucleotide + Diphosphate | cytoplasm | 2.7.7.1, 2.7.7.18 | AYS09_RS06010 | -
NMN phosphatase | ADP + proton + NMN -> ATP + N-Ribosylnicotinamide | cytoplasm | 3.1.3.2 | AYS09_RS01295 | -
Purine-Nucleoside Phosphorylase | hydrogenphosphate + N-Ribosylnicotinamide <-> proton + Nicotinamide + alpha-D-Ribose 1-phosphate | cytoplasm | 2.4.2.-, 2.4.2.1 | AYS09_RS05170 or WP_000922980.1 or WP_000725487.1 or WP_000187676.1 | -
NAD Kinase | ATP + Nicotinamide adenine dinucleotide -> ADP + proton + Nicotinamide adenine dinucleotide phosphate | cytoplasm | 2.7.1.23 | AYS09_RS07095 | -
NAD kinase (dTTP) | dTTP + Nicotinamide adenine dinucleotide -> dTDP + proton + Nicotinamide adenine dinucleotide phosphate | cytoplasm | 2.7.1.23 | AYS09_RS07095 | -

Subsystem: NAD metabolism